Cholesterol metabolism in Agathobacter rectalis ATCC 33656
Subsystem of Eubacterium rectale ATCC 33656 (vivarium-collective/Rebekahs_Rotation_Project), a genome-scale metabolic model of Agathobacter rectalis ATCC 33656. It holds 4 reactions and 3 genes.

reaction | equation | compartment | EC | gene rule | PMID
DMATT: Dimethylallyltranstransferase | Dimethylallyl diphosphate + Isopentenyl diphosphate -> Geranyl diphosphate + Diphosphate | cytoplasm | 2.5.1.1 | 515619.16.peg.2020 and 515619.16.peg.2020 and 515619.16.peg.2020 and 515619.16.peg.2020 | -
GRTT: Geranyltranstransferase | Geranyl diphosphate + Isopentenyl diphosphate -> Farnesyl diphosphate + Diphosphate | cytoplasm | 2.5.1.10 | 515619.16.peg.2020 and 515619.16.peg.2020 and 515619.16.peg.2020 and 515619.16.peg.2020 | -
FRTT: Farnesyltranstransferase | Farnesyl diphosphate + Isopentenyl diphosphate -> 2-trans,6-trans,10-trans-geranylgeranyl diphosphate(3-) + Diphosphate | cytoplasm | 2.5.1.29 | 515619.16.peg.1491 or 515619.16.peg.2020 or 515619.16.peg.2020 | -
FT: Farnesyltranstransferase (Trans, Trans, Cis-Geranylgeranyl Diphosphate-Generating) | Farnesyl diphosphate + Isopentenyl diphosphate -> Diphosphate + trans,trans,cis-Geranylgeranyl diphosphate | cytoplasm | 2.5.1.- | 515619.16.peg.1604 | -

Genes: 515619.16.peg.2020, 515619.16.peg.1491, 515619.16.peg.1604